Pathway: Biosynthesis of secondary metabolites - Drosophila persimilis (part 1 of 2)
KEGG pathway dpe01110
Organism: Drosophila persimilis (Eukaryotes > Animals > Insects > Diptera)
The steps and any description are KEGG's general ones. This genome's genes are matched to them by orthology.
Class: Pathway map

Heme biosynthesis, animals and fungi, glycine => heme (module M00868, complete in this genome)
1. Glycine <=> 5-Aminolevulinate. Succinyl-CoA + Glycine <=> 5-Aminolevulinate + CoA + CO2 (R00830, EC 2.3.1.37). Catalysed by 5-aminolevulinate synthase: Alas (6590983).
2. 5-Aminolevulinate <=> Porphobilinogen. 2 5-Aminolevulinate <=> Porphobilinogen + 2 H2O (R00036, EC 4.2.1.24). Catalysed by porphobilinogen synthase: 6596080.
3. Porphobilinogen <=> Hydroxymethylbilane. 4 Porphobilinogen + H2O <=> Hydroxymethylbilane + 4 Ammonia (R00084, EC 2.5.1.61). Catalysed by hydroxymethylbilane synthase: l(3)02640 (6601029).
4. Hydroxymethylbilane <=> Uroporphyrinogen III. Hydroxymethylbilane <=> Uroporphyrinogen III + H2O (R03165, EC 4.2.1.75). Catalysed by uroporphyrinogen-III synthase: Uros2 (6592109), Uros1 (6597300).
5. Uroporphyrinogen III <=> Coproporphyrinogen III. Uroporphyrinogen III <=> Coproporphyrinogen III + 4 CO2 (R03197, EC 4.1.1.37). Catalysed by uroporphyrinogen decarboxylase: Urod (6592571).
6. Coproporphyrinogen III <=> Protoporphyrinogen IX. Coproporphyrinogen III + Oxygen <=> Protoporphyrinogen IX + 2 CO2 + 2 H2O (R03220, EC 1.3.3.3). Catalysed by coproporphyrinogen III oxidase: Coprox (6593420).
7. Protoporphyrinogen IX <=> Protoporphyrin. Protoporphyrinogen IX + 3 Oxygen <=> Protoporphyrin + 3 Hydrogen peroxide (R03222, EC 1.3.3.4). Catalysed by protoporphyrinogen/coproporphyrinogen III oxidase: Ppox (6594812).
8. Protoporphyrin <=> Heme. Protoporphyrin + Fe2+ <=> Heme + 2 H+ (R00310, EC 4.98.1.1). Catalysed by protoporphyrin/coproporphyrin ferrochelatase: FeCH (6587634).

C5 isoprenoid biosynthesis, mevalonate pathway (module M00095, complete in this genome)
1. Acetyl-CoA <=> Acetoacetyl-CoA. 2 Acetyl-CoA <=> CoA + Acetoacetyl-CoA (R00238, EC 2.3.1.16, 2.3.1.9). Catalysed by acetyl-CoA C-acetyltransferase: Acat1 (6597613), Acat2 (6601016); acetyl-CoA acyltransferase 2: yip2 (6589709); acetyl-CoA acyltransferase: Mtpbeta (6590371).
2. Acetoacetyl-CoA + Acetyl-CoA <=> (S)-3-Hydroxy-3-methylglutaryl-CoA. (S)-3-Hydroxy-3-methylglutaryl-CoA + CoA <=> Acetyl-CoA + H2O + Acetoacetyl-CoA (R01978, EC 2.3.3.10). Catalysed by hydroxymethylglutaryl-CoA synthase: 6590096.
3. (S)-3-Hydroxy-3-methylglutaryl-CoA <=> (R)-Mevalonate. (R)-Mevalonate + CoA + 2 NADP+ <=> (S)-3-Hydroxy-3-methylglutaryl-CoA + 2 NADPH + 2 H+ (R02082, EC 1.1.1.34). Catalysed by hydroxymethylglutaryl-CoA reductase (NADPH): Hmgcr (6587844).
4. (R)-Mevalonate <=> (R)-5-Phosphomevalonate. ATP + (R)-Mevalonate <=> ADP + (R)-5-Phosphomevalonate (R02245, EC 2.7.1.36). Catalysed by mevalonate kinase: 6590390.
5. (R)-5-Phosphomevalonate <=> (R)-5-Diphosphomevalonate. ATP + (R)-5-Phosphomevalonate <=> ADP + (R)-5-Diphosphomevalonate (R03245, EC 2.7.4.2). Catalysed by phosphomevalonate kinase: 6593985.
6. (R)-5-Diphosphomevalonate <=> Isopentenyl diphosphate. ATP + (R)-5-Diphosphomevalonate <=> ADP + Orthophosphate + Isopentenyl diphosphate + CO2 (R01121, EC 4.1.1.33). Catalysed by diphosphomevalonate decarboxylase: Mvd (6603543).
7. Isopentenyl diphosphate <=> Dimethylallyl diphosphate (R01123, EC 5.3.3.2). Catalysed by isopentenyl-diphosphate Delta-isomerase: Idi (6598797).

C10-C20 isoprenoid biosynthesis, non-plant eukaryotes (module M00367, complete in this genome)
1. Dimethylallyl diphosphate + Isopentenyl diphosphate <=> Geranyl diphosphate. Dimethylallyl diphosphate + Isopentenyl diphosphate <=> Diphosphate + Geranyl diphosphate (R01658, EC 2.5.1.1). Catalysed by farnesyl diphosphate synthase: Fpps (6592826); geranylgeranyl diphosphate synthase, type III: qm (6602963).
2. Geranyl diphosphate + Isopentenyl diphosphate <=> trans,trans-Farnesyl diphosphate. Geranyl diphosphate + Isopentenyl diphosphate <=> Diphosphate + trans,trans-Farnesyl diphosphate (R02003, EC 2.5.1.10). Catalysed by farnesyl diphosphate synthase: Fpps; geranylgeranyl diphosphate synthase, type III: qm.
3. trans,trans-Farnesyl diphosphate + Isopentenyl diphosphate <=> Geranylgeranyl diphosphate. trans,trans-Farnesyl diphosphate + Isopentenyl diphosphate <=> Diphosphate + Geranylgeranyl diphosphate (R02061, EC 2.5.1.29). Catalysed by geranylgeranyl diphosphate synthase, type III: qm.

Photorespiration (module M00532, partly present)
1. D-Ribulose 1,5-bisphosphate <=> 2-Phosphoglycolate + 3-Phospho-D-glycerate. Reaction R03140. No gene is listed for this step.
2. 2-Phosphoglycolate <=> Glycolate. 2-Phosphoglycolate + H2O <=> Glycolate + Orthophosphate (R01334, EC 3.1.3.18). Catalysed by phosphoglycolate phosphatase: 113566866, 113566919, 113566922, 113566923, 113566924, 113566925, 113566926, 113566927, 113566947, 113567145, 113567146, 6593177, 6594725, 6594893, 6598887, 6598888, 6600616, 6603900, 6603901, 6603980, 6604452.
3. Glycolate + Oxygen <=> Glyoxylate + Hydrogen peroxide (R00475, EC 1.1.3.15). Catalysed by (S)-2-hydroxy-acid oxidase: Hao (6602072).
4. Hydrogen peroxide <=> Oxygen. 2 Hydrogen peroxide <=> Oxygen + 2 H2O (R00009, EC 1.11.1.6). Catalysed by catalase: 113565973, 6593879.
5. From the product of step 3: Glyoxylate + L-Glutamate <=> 2-Oxoglutarate + Glycine. Glycine + 2-Oxoglutarate <=> Glyoxylate + L-Glutamate (R00372, EC 2.6.1.44). Catalysed by alanine-glyoxylate transaminase / (R)-3-amino-2-methylpropionate-pyruvate transaminase: 6603439; alanine-glyoxylate transaminase / serine-glyoxylate transaminase / serine-pyruvate transaminase: Agxt (6596914).
* Alternative to step 5: Glyoxylate => Glycine. L-Alanine + Glyoxylate <=> Pyruvate + Glycine (R00369, EC 2.6.1.44). Catalysed by alanine-glyoxylate transaminase / (R)-3-amino-2-methylpropionate-pyruvate transaminase: 6603439; alanine-glyoxylate transaminase / serine-glyoxylate transaminase / serine-pyruvate transaminase: Agxt.
6. Glycine <=> L-Serine. 5,10-Methylenetetrahydrofolate + Glycine + H2O <=> Tetrahydrofolate + L-Serine (R00945, EC 2.1.2.1). Catalysed by glycine hydroxymethyltransferase: Shmt (6599237).
7. L-Serine + Glyoxylate <=> Hydroxypyruvate + Glycine (R00588, EC 2.6.1.45). Catalysed by alanine-glyoxylate transaminase / serine-glyoxylate transaminase / serine-pyruvate transaminase: Agxt.
8. Hydroxypyruvate <=> D-Glycerate. D-Glycerate + NAD+ <=> Hydroxypyruvate + NADH + H+ (R01388, EC 1.1.1.81). Catalysed by glyoxylate/hydroxypyruvate reductase: 6588305, 6589111, 6589112. Alternatively: D-Glycerate + NADP+ <=> Hydroxypyruvate + NADPH + H+ (R01392, EC 1.1.1.79, 1.1.1.81). Catalysed by glyoxylate/hydroxypyruvate reductase: 6588305, 6589111, 6589112.
9. D-Glycerate <=> 3-Phospho-D-glycerate. Reaction R01514. No gene is listed for this step.
10. From the product of step 7: Glycine <=> Ammonia. Glycine + Tetrahydrofolate + NAD+ <=> 5,10-Methylenetetrahydrofolate + Ammonia + CO2 + NADH + H+ (R01221, EC 1.4.1.27). Catalysed by glycine cleavage system P protein (glycine dehydrogenase): 6587657; dihydrolipoyl dehydrogenase: 6598891; glycine cleavage system T protein (aminomethyltransferase): 6596646; glycine cleavage system H protein: ppl (6601139).

Glyoxylate cycle (module M00012, partly present)
1. Acetyl-CoA + Oxaloacetate <=> Citrate. Citrate + CoA <=> Acetyl-CoA + H2O + Oxaloacetate (R00351, EC 2.3.3.1). Catalysed by citrate synthase: 6591859, kdn (6600033).
2. Citrate <=> cis-Aconitate. Citrate <=> cis-Aconitate + H2O (R01325, EC 4.2.1.3). Catalysed by aconitate hydratase: Irp-1A (6587701), Irp-1B (6588160), mAcon1 (6593669), mAcon2 (6594077).
3. cis-Aconitate <=> Isocitrate. Isocitrate <=> cis-Aconitate + H2O (R01900, EC 4.2.1.3). Catalysed by aconitate hydratase: Irp-1A, Irp-1B, mAcon1, mAcon2.
4. Isocitrate <=> Glyoxylate. Reaction R00479. No gene is listed for this step.
5. Acetyl-CoA + Glyoxylate => (S)-Malate. Reaction R00472 or R00473 then R10612. No gene is listed for this step.
6. (S)-Malate <=> Oxaloacetate. (S)-Malate + NAD+ <=> Oxaloacetate + NADH + H+ (R00342, EC 1.1.1.37). Catalysed by malate dehydrogenase: Mdh1 (6588726); malate dehydrogenase: 113566279, 6590775, Mdh2 (6594185), 6595806, 6597787.

Ornithine-ammonia cycle (module M00978, partly present)
1. Ammonia <=> L-Glutamine. ATP + L-Glutamate + Ammonia <=> ADP + Orthophosphate + L-Glutamine (R00253, EC 6.3.1.2). Catalysed by glutamine synthetase: Gs1 (6595600), Gs2 (6599188).
2. L-Glutamine <=> Carbamoyl phosphate. 2 ATP + L-Glutamine + HCO3- + H2O <=> 2 ADP + Orthophosphate + L-Glutamate + Carbamoyl phosphate (R00575, EC 6.3.5.5). Catalysed by carbamoyl-phosphate synthase / aspartate carbamoyltransferase / dihydroorotase: rudimentary (6598264).
3. Carbamoyl phosphate <=> L-Citrulline. Reaction R01398. No gene is listed for this step.
4. L-Citrulline <=> N-(L-Arginino)succinate. ATP + L-Citrulline + L-Aspartate <=> AMP + Diphosphate + N-(L-Arginino)succinate (R01954, EC 6.3.4.5). Catalysed by argininosuccinate synthase: Ass (6591747).
5. N-(L-Arginino)succinate <=> L-Arginine. N-(L-Arginino)succinate <=> Fumarate + L-Arginine (R01086, EC 4.3.2.1). Catalysed by argininosuccinate lyase: Argl (6593511).
6. L-Arginine <=> CO2 + Ammonia. Reaction R13308. No gene is listed for this step.

Further reactions
* 4,4-Dimethyl-5alpha-cholesta-8,14,24-trien-3beta-ol <=> 14-Demethyllanosterol. 14-Demethyllanosterol + NADP+ <=> 4,4-Dimethyl-5alpha-cholesta-8,14,24-trien-3beta-ol + NADPH + H+ (R05639, EC 1.3.1.70). Catalysed by Delta14-sterol reductase (lamin-B receptor): LBR (6592725).
* OPC8-CoA <=> trans-2-Enoyl-OPC8-CoA. OPC8-CoA + FAD <=> trans-2-Enoyl-OPC8-CoA + FADH2 (R07888, EC 1.3.3.6). Catalysed by acyl-CoA oxidase: ACOX1 (6593050), Acox3 (6593651), 6597954, 6600199, Acox57D-p (6601568), Acox57D-d (6601621).
* OPC6-CoA <=> trans-2-Enoyl-OPC6-CoA. OPC6-CoA + FAD <=> trans-2-Enoyl-OPC6-CoA + FADH2 (R07892, EC 1.3.3.6). Catalysed by acyl-CoA oxidase: ACOX1, Acox3, 6597954, 6600199, Acox57D-p, Acox57D-d.
* OPC4-CoA <=> trans-2-Enoyl-OPC4-CoA. OPC4-CoA + FAD <=> trans-2-Enoyl-OPC4-CoA + FADH2 (R07896, EC 1.3.3.6). Catalysed by acyl-CoA oxidase: ACOX1, Acox3, 6597954, 6600199, Acox57D-p, Acox57D-d.
* 4-Coumarate <=> p-Coumaroyl-CoA. ATP + 4-Coumarate + CoA <=> AMP + Diphosphate + p-Coumaroyl-CoA (R01616, EC 6.2.1.12). Catalysed by 4-coumarate--CoA ligase: 6588345, 6591365, 6594558, pdgy (6602860).
* 3-Methyl-2-oxobutanoic acid <=> L-Valine. L-Valine + 2-Oxoglutarate <=> 3-Methyl-2-oxobutanoic acid + L-Glutamate (R01214, EC 2.6.1.42). Catalysed by branched-chain amino acid aminotransferase: Bcat (6600072).
* (S)-3-Methyl-2-oxopentanoic acid <=> L-Isoleucine. L-Isoleucine + 2-Oxoglutarate <=> (S)-3-Methyl-2-oxopentanoic acid + L-Glutamate (R02199, EC 2.6.1.42). Catalysed by branched-chain amino acid aminotransferase: Bcat.
* L-Glutamate <=> L-Glutamyl-tRNA(Glu). tRNA(Glu) + L-Glutamate + ATP <=> L-Glutamyl-tRNA(Glu) + Diphosphate + AMP (R05578, EC 6.1.1.17). Catalysed by glutamyl-tRNA synthetase: GluRS-m (6599718); bifunctional glutamyl/prolyl-tRNA synthetase: GluProRS (6587338).
* Riboflavin <=> FMN. ATP + Riboflavin <=> ADP + FMN (R00549, EC 2.7.1.26). Catalysed by riboflavin kinase: Rfk (6594165).
* FMN <=> FAD. ATP + FMN <=> Diphosphate + FAD (R00161, EC 2.7.7.2). Catalysed by FAD synthetase: Flad1 (6602568).
* 4-Hydroxybenzoate + all-trans-Polyprenyl diphosphate <=> 4-Hydroxy-3-polyprenylbenzoate. all-trans-Polyprenyl diphosphate + 4-Hydroxybenzoate <=> 4-Hydroxy-3-polyprenylbenzoate + Diphosphate (R05000, EC 2.5.1.39). Catalysed by 4-hydroxybenzoate polyprenyltransferase: Coq2 (6587994).
* 2-Methoxy-6-all-trans-polyprenyl-1,4-benzoquinol <=> 5-Methoxy-2-methyl-3-(all-trans-polyprenyl)benzene-1,4-diol. S-Adenosyl-L-methionine + 2-Methoxy-6-all-trans-polyprenyl-1,4-benzoquinol <=> S-Adenosyl-L-homocysteine + 5-Methoxy-2-methyl-3-(all-trans-polyprenyl)benzene-1,4-diol (R09737, EC 2.1.1.201). Catalysed by 2-methoxy-6-polyprenyl-1,4-benzoquinol methylase: Coq5 (6599313).
* 5-Methoxy-2-methyl-3-(all-trans-polyprenyl)benzene-1,4-diol <=> 3-Demethylubiquinol. 5-Methoxy-2-methyl-3-(all-trans-polyprenyl)benzene-1,4-diol + Reduced acceptor + Oxygen <=> 3-Demethylubiquinol + Acceptor + H2O (R12067, EC 1.14.99.60). Catalysed by 3-demethoxyubiquinol 3-hydroxylase: Coq7 (6599934).
* D-Fructose 6-phosphate <=> D-Mannose 6-phosphate. D-Mannose 6-phosphate <=> D-Fructose 6-phosphate (R00772, EC 5.3.1.8). Catalysed by mannose-6-phosphate isomerase: Mpi (6587855).
* D-Mannose 6-phosphate <=> D-Mannose 1-phosphate (R01818, EC 5.4.2.8). Catalysed by phosphomannomutase: Pmm2 (6595960).
* D-Mannose 1-phosphate <=> GDP-mannose. GTP + D-Mannose 1-phosphate <=> Diphosphate + GDP-mannose (R00885, EC 2.7.7.13). Catalysed by mannose-1-phosphate guanylyltransferase: Gmppb (6591699), Gmppa (6601566).
* L-Methionine <=> S-Adenosyl-L-methionine. Orthophosphate + Diphosphate + S-Adenosyl-L-methionine <=> ATP + L-Methionine + H2O (R00177, EC 2.5.1.6). Catalysed by S-adenosylmethionine synthetase: Sam-S (6595585).
* L-Tryptophan <=> Tryptamine. L-Tryptophan <=> Tryptamine + CO2 (R00685, EC 4.1.1.105, 4.1.1.28). Catalysed by aromatic-L-amino-acid/L-tryptophan decarboxylase: 6598065.
* Amylose <=> Starch (R02110, EC 2.4.1.18). Catalysed by 1,4-alpha-glucan branching enzyme: AGBE (6593255).
* L-Aspartate <=> beta-Alanine. L-Aspartate <=> beta-Alanine + CO2 (R00489, EC 4.1.1.11, 4.1.1.15). Catalysed by glutamate decarboxylase: Gad1 (6603300); sulfinoalanine decarboxylase / aspartate 1-decarboxylase: 6595983, black (6598045).
* Phenylpyruvate <=> L-Phenylalanine. L-Phenylalanine + 2-Oxoglutarate <=> Phenylpyruvate + L-Glutamate (R00694, EC 2.6.1.1, 2.6.1.5). Catalysed by tyrosine aminotransferase: Tat (6599304); aspartate aminotransferase, cytoplasmic: 6589412, Got1 (6600975); aspartate aminotransferase, mitochondrial: Got2 (6588950).
* trans,trans-Farnesyl diphosphate <=> ditrans,polycis-Polyprenyl diphosphate. trans,trans-Farnesyl diphosphate + n Isopentenyl diphosphate <=> ditrans,polycis-Polyprenyl diphosphate + n Diphosphate (R05556, EC 2.5.1.87). Catalysed by ditrans,polycis-polyprenyl diphosphate synthase: Dhdds (6600428); dehydrodolichyl diphosphate syntase complex subunit NUS1: Tango14 (6595534).
* trans,trans-Farnesyl diphosphate <=> all-trans-Decaprenyl diphosphate. trans,trans-Farnesyl diphosphate + 7 Isopentenyl diphosphate <=> all-trans-Decaprenyl diphosphate + 7 Diphosphate (R09249, EC 2.5.1.91). Catalysed by decaprenyl-diphosphate synthase subunit 1: qless (6595026); decaprenyl-diphosphate synthase subunit 2: Pdss2 (6597106).
* trans,trans-Farnesyl diphosphate <=> S-Farnesyl protein. trans,trans-Farnesyl diphosphate + Protein-cysteine <=> S-Farnesyl protein + Diphosphate (R09844, EC 2.5.1.58). Catalysed by protein farnesyltransferase subunit beta: Fntb (6592031); protein farnesyltransferase/geranylgeranyltransferase type-1 subunit alpha: Fnta (6588913).
* S-Farnesyl protein <=> Protein C-terminal S-farnesyl-L-cysteine. S-Farnesyl protein + H2O <=> Protein C-terminal S-farnesyl-L-cysteine + Peptide (R09845, EC 3.4.24.84). Catalysed by STE24 endopeptidase: ste24c (6590043), ste24b (6590044), ste24a (6590045), 6598871; intramembrane prenyl-peptidase: Sras (6600306).
* Protein C-terminal S-farnesyl-L-cysteine <=> Protein C-terminal S-farnesyl-L-cysteine methyl ester. S-Adenosyl-L-methionine + Protein C-terminal S-farnesyl-L-cysteine <=> S-Adenosyl-L-homocysteine + Protein C-terminal S-farnesyl-L-cysteine methyl ester (R04496, EC 2.1.1.100). Catalysed by protein-S-isoprenylcysteine O-methyltransferase: ste14 (6595775).
* Acyl-carrier protein + Malonyl-CoA <=> Malonyl-[acyl-carrier protein]. Malonyl-CoA + Acyl-carrier protein <=> CoA + Malonyl-[acyl-carrier protein] (R01626, EC 2.3.1.39). Catalysed by [acyl-carrier-protein] S-malonyltransferase: beg (6600982).
* Acetyl-CoA + Oxaloacetate <=> Citrate. ATP + Citrate + CoA <=> ADP + Orthophosphate + Acetyl-CoA + Oxaloacetate (R00352, EC 2.3.3.8). Catalysed by ATP citrate (pro-S)-lyase: ATPCL (6601350).
* Acetyl-CoA <=> Malonyl-CoA. ATP + Acetyl-CoA + HCO3- <=> ADP + Orthophosphate + Malonyl-CoA (R00742, EC 6.4.1.2). Catalysed by acetyl-CoA carboxylase / biotin carboxylase 1: ACC (6590554).
* Acetaldehyde <=> Acetate. Acetaldehyde + NAD+ + H2O <=> Acetate + NADH + H+ (R00710, EC 1.2.1.3). Catalysed by aldehyde dehydrogenase (NAD+): 6588193, 6593373, 6593374; aldehyde dehydrogenase family 7 member A1: Aldh7A1 (6602384).
* Acetate <=> Acetyl-CoA. ATP + Acetate + CoA <=> AMP + Diphosphate + Acetyl-CoA (R00235, EC 6.2.1.1). Catalysed by acetyl-CoA synthetase: AcCoAS (6601138).
* Propanoyl-CoA + Acetyl-CoA <=> 2-Methylacetoacetyl-CoA. Propanoyl-CoA + Acetyl-CoA <=> CoA + 2-Methylacetoacetyl-CoA (R00927, EC 2.3.1.16). Catalysed by acetyl-CoA acyltransferase 2: yip2; acetyl-CoA acyltransferase: Mtpbeta.
* trans-Cinnamate <=> Cinnamoyl-CoA. ATP + trans-Cinnamate + CoA <=> AMP + Diphosphate + Cinnamoyl-CoA (R02255, EC 6.2.1.12). Catalysed by 4-coumarate--CoA ligase: 6588345, 6591365, 6594558, pdgy.
* Very-long-chain acyl-CoA + Malonyl-CoA <=> Very-long-chain 3-oxoacyl-CoA. Very-long-chain acyl-CoA + Malonyl-CoA <=> Very-long-chain 3-oxoacyl-CoA + CO2 + CoA (R10825, EC 2.3.1.199). Catalysed by elongation of very long chain fatty acids protein 6: Baldspot (6601929); elongation of very long chain fatty acids protein 4: 6588118, 6590971, 6591184, 6596053; elongation of very long chain fatty acids protein 7: 6588232, Elovl7 (6588280), 6594866, bond (6594869), sit (6594870).
* Malonyl-CoA <=> Dodecanoyl-[acyl-carrier protein]. Malonyl-CoA + Acetyl-CoA <=> Dodecanoyl-[acyl-carrier protein] (R11671). Catalysed by [acyl-carrier-protein] S-malonyltransferase: beg.
* 4-Hydroxybenzoate + all-trans-Nonaprenyl diphosphate <=> 3-Nonaprenyl-4-hydroxybenzoate. all-trans-Nonaprenyl diphosphate + 4-Hydroxybenzoate <=> Diphosphate + 3-Nonaprenyl-4-hydroxybenzoate (R07273, EC 2.5.1.39). Catalysed by 4-hydroxybenzoate polyprenyltransferase: Coq2.
* L-Aspartate <=> Oxaloacetate. L-Aspartate + 2-Oxoglutarate <=> Oxaloacetate + L-Glutamate (R00355, EC 2.6.1.1). Catalysed by aspartate aminotransferase, cytoplasmic: 6589412, Got1; aspartate aminotransferase, mitochondrial: Got2.
* Pyruvate <=> Phosphoenolpyruvate. ATP + Pyruvate <=> ADP + Phosphoenolpyruvate (R00200, EC 2.7.1.40). Catalysed by pyruvate kinase: 6587625, 6587630, 6595770, 6601401, 6603376.
* Pyruvate <=> Acetyl-CoA. Pyruvate + CoA + NAD+ <=> Acetyl-CoA + CO2 + NADH + H+ (R00209, EC 1.2.1.104). Catalysed by pyruvate dehydrogenase E1 component subunit alpha: 6588853, Pdha (6597347), 6597348; pyruvate dehydrogenase E1 component subunit beta: Pdhb (6587419); dihydrolipoyl dehydrogenase: 6598891; pyruvate dehydrogenase E2 component (dihydrolipoyllysine-residue acetyltransferase): muc (6593639).
* Oxaloacetate <=> Phosphoenolpyruvate. GTP + Oxaloacetate <=> GDP + Phosphoenolpyruvate + CO2 (R00431, EC 4.1.1.32). Catalysed by phosphoenolpyruvate carboxykinase (GTP): Pepck1 (6592331), Pepck2 (6592332).
* Oxaloacetate <=> Phosphoenolpyruvate. ITP + Oxaloacetate <=> IDP + Phosphoenolpyruvate + CO2 (R00726, EC 4.1.1.32). Catalysed by phosphoenolpyruvate carboxykinase (GTP): Pepck1, Pepck2.
* Caffeate <=> Caffeoyl-CoA. ATP + Caffeate + CoA <=> AMP + Diphosphate + Caffeoyl-CoA (R01943, EC 6.2.1.12). Catalysed by 4-coumarate--CoA ligase: 6588345, 6591365, 6594558, pdgy.
* Ferulate <=> Feruloyl-CoA. ATP + Ferulate + CoA <=> AMP + Diphosphate + Feruloyl-CoA (R02194, EC 6.2.1.12). Catalysed by 4-coumarate--CoA ligase: 6588345, 6591365, 6594558, pdgy.
* Sinapyl alcohol <=> Syringyl lignin (R03919, EC 1.11.1.7). Catalysed by peroxidase: 6590824; peroxiredoxin 6: Prx6a (6596421).
* Sinapate <=> Sinapoyl-CoA. ATP + Sinapate + CoA <=> AMP + Diphosphate + Sinapoyl-CoA (R02221, EC 6.2.1.12). Catalysed by 4-coumarate--CoA ligase: 6588345, 6591365, 6594558, pdgy.
* 5-Hydroxyferulic acid <=> 5-Hydroxyferuloyl-CoA. 5-Hydroxyferulic acid + CoA + ATP <=> 5-Hydroxyferuloyl-CoA + AMP + Diphosphate (R06583, EC 6.2.1.12). Catalysed by 4-coumarate--CoA ligase: 6588345, 6591365, 6594558, pdgy.
* 3,4-Dihydroxy-L-phenylalanine <=> Dopamine. 3,4-Dihydroxy-L-phenylalanine <=> Dopamine + CO2 (R02080, EC 4.1.1.28). Catalysed by aromatic-L-amino-acid/L-tryptophan decarboxylase: 6598065.
* Dopamine <=> 3,4-Dihydroxyphenylacetaldehyde. Dopamine + H2O + Oxygen <=> 3,4-Dihydroxyphenylacetaldehyde + Ammonia + Hydrogen peroxide (R04300, EC 1.4.3.4). Catalysed by monoamine oxidase: shps (6587231).
* L-Tyrosine <=> 3,4-Dihydroxy-L-phenylalanine. L-Tyrosine + Oxygen <=> 3,4-Dihydroxy-L-phenylalanine + H2O (R00731, EC 1.14.18.1). Catalysed by tyrosinase: 6589981.
* L-Tyrosine <=> 3-(4-Hydroxyphenyl)pyruvate. L-Tyrosine + 2-Oxoglutarate <=> 3-(4-Hydroxyphenyl)pyruvate + L-Glutamate (R00734, EC 2.6.1.1, 2.6.1.5). Catalysed by tyrosine aminotransferase: Tat; aspartate aminotransferase, cytoplasmic: 6589412, Got1; aspartate aminotransferase, mitochondrial: Got2.
* L-Tyrosine <=> Tyramine. L-Tyrosine <=> Tyramine + CO2 (R00736, EC 4.1.1.28). Catalysed by aromatic-L-amino-acid/L-tryptophan decarboxylase: 6598065.
* Tyramine <=> Dopamine. Tyramine + Oxygen + NADH + H+ <=> Dopamine + NAD+ + H2O (R02383, EC 1.14.18.1). Catalysed by tyrosinase: 6589981.
* L-Tyrosine <=> 3,4-Dihydroxy-L-phenylalanine. L-Tyrosine + Tetrahydrobiopterin + Oxygen <=> 3,4-Dihydroxy-L-phenylalanine + 4a-Hydroxytetrahydrobiopterin (R07212, EC 1.14.16.2). Catalysed by tyrosine 3-monooxygenase: ple (6601668).
* Coniferyl alcohol <=> Guaiacyl lignin (R02596, EC 1.11.1.7). Catalysed by peroxidase: 6590824; peroxiredoxin 6: Prx6a.
* 4-Coumaryl alcohol <=> p-Hydroxyphenyl lignin (R04007, EC 1.11.1.7). Catalysed by peroxidase: 6590824; peroxiredoxin 6: Prx6a.
* Dimethylallyl diphosphate <=> tRNA containing 6-isopentenyladenosine. Dimethylallyl diphosphate + tRNA adenine <=> Diphosphate + tRNA containing 6-isopentenyladenosine (R01122, EC 2.5.1.75). Catalysed by tRNA dimethylallyltransferase: 6587335.
* Menaquinol <=> 2,3-Epoxymenaquinone. 2,3-Epoxymenaquinone + Gla protein + H2O <=> Menaquinol + Gla protein precursor + CO2 + Oxygen (R09991, EC 4.1.1.90). Catalysed by vitamin K-dependent gamma-carboxylase: 6600635.
* Menaquinone <=> 2,3-Epoxymenaquinone. 2,3-Epoxymenaquinone + Dithiothreitol <=> Menaquinone + Oxidized dithiothreitol + H2O (R09992, EC 1.17.4.4). Catalysed by vitamin-K-epoxide reductase (warfarin-sensitive): Vkor (6601584).
* Phylloquinone <=> Vitamin K1 epoxide. Phylloquinone + Oxidized dithiothreitol + H2O <=> Vitamin K1 epoxide + Dithiothreitol (R03511, EC 1.17.4.4). Catalysed by vitamin-K-epoxide reductase (warfarin-sensitive): Vkor.
* Phylloquinol <=> Vitamin K1 epoxide. Gla protein + Vitamin K1 epoxide + H2O <=> Gla protein precursor + Phylloquinol + CO2 + Oxygen (R05144, EC 4.1.1.90). Catalysed by vitamin K-dependent gamma-carboxylase: 6600635.
* L-Histidine <=> Histamine. L-Histidine <=> Histamine + CO2 (R01167, EC 4.1.1.22). Catalysed by histidine decarboxylase: Hdc (6590521).
* L-Glutamate <=> 2-Oxoglutarate. 2 L-Glutamate + NAD+ <=> L-Glutamine + 2-Oxoglutarate + NADH + H+ (R00093, EC 1.4.1.14). Catalysed by glutamate synthase (NADH): 6601003.
* 2-Oxoglutarate <=> Succinyl-CoA. 2-Oxoglutarate + CoA + NAD+ <=> Succinyl-CoA + CO2 + NADH + H+ (R08549, EC 1.2.1.105). Catalysed by 2-oxoglutarate dehydrogenase E1 component: Nc73EF (6600538), 6600630; dihydrolipoyl dehydrogenase: 6598891; 2-oxoglutarate dehydrogenase E2 component (dihydrolipoamide succinyltransferase): 6594612.
* L-Glutamate <=> L-Glutamyl 5-phosphate. ATP + L-Glutamate <=> ADP + L-Glutamyl 5-phosphate (R00239, EC 2.7.2.11). Catalysed by delta-1-pyrroline-5-carboxylate synthetase: P5CS (6602190).
* Uroporphyrinogen I <=> Coproporphyrinogen I. Uroporphyrinogen I <=> Coproporphyrinogen I + 4 CO2 (R04972, EC 4.1.1.37). Catalysed by uroporphyrinogen decarboxylase: Urod.
* Coproporphyrinogen III <=> Coproporphyrin III. Coproporphyrinogen III + 3 Oxygen <=> Coproporphyrin III + 3 Hydrogen peroxide (R04178, EC 1.3.3.15). Catalysed by protoporphyrinogen/coproporphyrinogen III oxidase: Ppox.
* Heme <=> Biliverdin. Heme + 3 [Reduced NADPH---hemoprotein reductase] + 3 Oxygen <=> Biliverdin + CO + Fe2+ + 3 [Oxidized NADPH---hemoprotein reductase] + 3 H2O (R00311, EC 1.14.14.18). Catalysed by heme oxygenase 2: Ho (6594156).
* Heme <=> Heme O. Heme + H2O + trans,trans-Farnesyl diphosphate <=> Heme O + Diphosphate (R07411, EC 2.5.1.141). Catalysed by heme o synthase: Cox10 (6589389).
* Heme O <=> Heme A. Heme O + H2O + 2 Acceptor <=> Heme A + 2 Reduced acceptor (R07412, EC 1.17.99.9). Catalysed by heme a synthase: 6590496.
* 3-Phospho-D-glycerate <=> 3-Phospho-D-glyceroyl phosphate. ATP + 3-Phospho-D-glycerate <=> ADP + 3-Phospho-D-glyceroyl phosphate (R01512, EC 2.7.2.3). Catalysed by phosphoglycerate kinase: 6596373, Pgk (6596374).
* 3-Phospho-D-glycerate <=> 3-Phosphonooxypyruvate. 3-Phospho-D-glycerate + NAD+ <=> 3-Phosphonooxypyruvate + NADH + H+ (R01513, EC 1.1.1.95). Catalysed by D-3-phosphoglycerate dehydrogenase / 2-oxoglutarate reductase: 6589723.
* L-Serine <=> Pyruvate. L-Serine <=> Pyruvate + Ammonia (R00220, EC 4.3.1.19). Catalysed by threonine dehydratase: 6594912.
* L-Serine <=> O-Phospho-L-serine. O-Phospho-L-serine + H2O <=> L-Serine + Orthophosphate (R00582, EC 3.1.3.3). Catalysed by phosphoserine phosphatase: aay (6599633).
* O-Phospho-L-serine <=> 3-Phosphonooxypyruvate. O-Phospho-L-serine + 2-Oxoglutarate <=> 3-Phosphonooxypyruvate + L-Glutamate (R04173, EC 2.6.1.52). Catalysed by phosphoserine aminotransferase: 6594842.
* L-Serine <=> L-Cysteine. L-Serine + Hydrogen sulfide <=> L-Cysteine + H2O (R00891, EC 4.2.1.22). Catalysed by cystathionine beta-synthase: 6597892.
* L-Serine <=> L-Cystathionine. L-Serine + L-Homocysteine <=> L-Cystathionine + H2O (R01290, EC 4.2.1.22). Catalysed by cystathionine beta-synthase: 6597892.
* L-Cystathionine <=> L-Cysteine. L-Cystathionine + H2O <=> L-Cysteine + Ammonia + 2-Oxobutanoate (R01001, EC 4.4.1.1). Catalysed by cystathionine gamma-lyase: Cth (6603118).
* L-Cystathionine <=> L-Homocysteine. L-Cystathionine + H2O <=> L-Homocysteine + Ammonia + Pyruvate (R01286, EC 4.4.1.13). Catalysed by kynurenine---oxoglutarate transaminase / cysteine-S-conjugate beta-lyase / glutamine---phenylpyruvate transaminase: Kyat (6594315).
* 2-Oxo-5-methylthiopentanoic acid <=> Homomethionine. 2-Oxo-5-methylthiopentanoic acid + L-Amino acid <=> Homomethionine + 2-Oxo acid (R08622, EC 2.6.1.-). Catalysed by branched-chain amino acid aminotransferase: Bcat.
* L-Homocysteine <=> L-Methionine. S-Methyl-L-methionine + L-Homocysteine <=> 2 L-Methionine (R11063, EC 2.1.1.10). Catalysed by homocysteine S-methyltransferase: 6589403, 6589404.
* D-Glycerate <=> 2-Phospho-D-glycerate. D-Glycerate + ATP <=> 2-Phospho-D-glycerate + ADP (R08572, EC 2.7.1.165). Catalysed by glycerate 2-kinase: 6596482.
* 2-Phospho-D-glycerate <=> Phosphoenolpyruvate. 2-Phospho-D-glycerate <=> Phosphoenolpyruvate + H2O (R00658, EC 4.2.1.11). Catalysed by enolase 1/2/3: Eno (6589817).
* 2-Phospho-D-glycerate <=> 3-Phospho-D-glycerate (R01518, EC 5.4.2.11). Catalysed by 2,3-bisphosphoglycerate-dependent phosphoglycerate mutase: 6587448, 6587541, 6591579.
* Ammonia <=> L-Glutamine. L-Glutamine + H2O <=> L-Glutamate + Ammonia (R00256, EC 3.5.1.2, 6.3.5.5). Catalysed by glutaminase: GLS (6592222); carbamoyl-phosphate synthase / aspartate carbamoyltransferase / dihydroorotase: rudimentary.
* L-Proline <=> (S)-1-Pyrroline-5-carboxylate. L-Proline + NAD+ <=> (S)-1-Pyrroline-5-carboxylate + NADH + H+ (R01248, EC 1.5.1.2). Catalysed by pyrroline-5-carboxylate reductase: P5cr-2 (6587522), P5cr (6594941).
* L-Proline <=> (S)-1-Pyrroline-5-carboxylate. L-Proline + NADP+ <=> (S)-1-Pyrroline-5-carboxylate + NADPH + H+ (R01251, EC 1.5.1.2). Catalysed by pyrroline-5-carboxylate reductase: P5cr-2, P5cr.
* L-Proline <=> (S)-1-Pyrroline-5-carboxylate. L-Proline + Quinone <=> (S)-1-Pyrroline-5-carboxylate + Hydroquinone (R01253, EC 1.5.5.2). Catalysed by proline dehydrogenase: slgA (6602633).
* ATP + Glycerol <=> ADP + sn-Glycerol 3-phosphate (R00847, EC 2.7.1.30). Catalysed by glycerol kinase: 6589899, Gk2 (6600505), Gk1 (6601125).
* ADP <=> ATP. ATP + H2O <=> ADP + Orthophosphate (R00086, EC 3.6.1.15). Catalysed by nucleoside-triphosphatase: 113566003.
* ATP + 1-Acylglycerol <=> ADP + 1-Acyl-sn-glycerol 3-phosphate (R02757, EC 2.7.1.94). Catalysed by acylglycerol kinase: Mulk (6589300).
* Links 1-Acylglycerol and Glycerol. 1-Acylglycerol + H2O <=> Glycerol + Fatty acid (R01351, EC 3.1.1.23). Catalysed by abhydrolase domain-containing protein 16A: 6601907.
* Links Glycerol and D-Glyceraldehyde. Glycerol + NAD+ <=> D-Glyceraldehyde + NADH + H+ (R01036, EC 1.1.1.21). Catalysed by aldehyde reductase: 6590279, Akr1B (6598863), 6598881, 6600993, ARY (6602920).
* Links D-Glyceraldehyde and D-Glycerate. D-Glyceraldehyde + NAD+ + H2O <=> D-Glycerate + NADH + H+ (R01752, EC 1.2.1.3). Catalysed by aldehyde dehydrogenase (NAD+): 6588193, 6593373, 6593374; aldehyde dehydrogenase family 7 member A1: Aldh7A1.
* Links Triacylglycerol and 1,2-Diacyl-sn-glycerol. Triacylglycerol + H2O <=> 1,2-Diacyl-sn-glycerol + Fatty acid (R02250, EC 3.1.1.3). Catalysed by pancreatic triacylglycerol lipase: 6587211, 6587295, 6587637, 6589073, 6596480; pancreatic lipase-related protein 1: 6600498; pancreatic lipase-related protein 2: 6589117; gastric triacylglycerol lipase: 113567347, 6596644, 6598825.
* 1,2-Diacyl-sn-glycerol <=> Phosphatidate. Phosphatidate + H2O <=> 1,2-Diacyl-sn-glycerol + Orthophosphate (R02239, EC 3.1.3.4). Catalysed by phospholipid phosphatase: 6592891, 6592892, 6603256, 6603258, 6603259, 6603260, 6603268; phosphatidate phosphatase LPIN: Lpin (6592749); diacylglycerol diphosphate phosphatase / phosphatidate phosphatase: 6592043.
* Phosphatidylserine <=> Phosphatidylethanolamine. Phosphatidylserine <=> Phosphatidylethanolamine + CO2 (R02055, EC 4.1.1.65). Catalysed by phosphatidylserine decarboxylase: Pisd (6587839).
* Phosphatidylethanolamine <=> Phosphatidate. Phosphatidylethanolamine + H2O <=> Ethanolamine + Phosphatidate (R02051, EC 3.1.4.4). Catalysed by phospholipase D1/2: Pld (113565068); phospholipase D3/4: Pld3 (6593400), 6593668.
* Phosphatidate <=> CDP-diacylglycerol. CTP + Phosphatidate <=> Diphosphate + CDP-diacylglycerol (R01799, EC 2.7.7.41). Catalysed by phosphatidate cytidylyltransferase: Cds (6599579).
* Phosphatidylcholine <=> Phosphatidate. Phosphatidylcholine + H2O <=> Phosphatidate + Choline (R01310, EC 3.1.4.4). Catalysed by phospholipase D1/2: Pld; phospholipase D3/4: Pld3, 6593668.
* Phosphatidate <=> 1-Acyl-sn-glycerol 3-phosphate. Phosphatidate + CoA <=> 1-Acyl-sn-glycerol 3-phosphate + Acyl-CoA (R02241, EC 2.3.1.51). Catalysed by lysophosphatidate acyltransferase: Agpat1 (6599212); lysophospholipid acyltransferase 1/2: oys (6590034); lysophosphatidic acid acyltransferase / lysophosphatidylinositol acyltransferase: 6599721, Agpat4 (6599811).
* 1,2-Diacyl-sn-glycerol <=> Phosphatidate. ATP + 1,2-Diacyl-sn-glycerol <=> ADP + Phosphatidate (R02240, EC 2.7.1.107). Catalysed by diacylglycerol kinase (ATP): 6587297, Dgk (6591027), 6594708, 6597418, Dgkepsilon (6600805).
* Links Triacylglycerol and 1,2-Diacyl-sn-glycerol. Triacylglycerol + CoA <=> 1,2-Diacyl-sn-glycerol + Acyl-CoA (R02251, EC 2.3.1.20). Catalysed by diacylglycerol O-acyltransferase 1: mdy (6589755).
